v4.1.2 (Halion1/dFBA-Y.lipo): Pyrimidine metabolism
Organism: Yarrowia lipolytica
77 reactions and 29 genes.

1. ATPase, cytosolic (y000227), EC 3.6.1.5, 3.6.3.6
   ATP [cytoplasm] + H2O [cytoplasm] → ADP [cytoplasm] + H+ [extracellular] + phosphate [cytoplasm]
   Genes: YALI0B22066g
   Evidence: PMID 10409709
   Note: Reaction included due to orthology and bidirectional BLAST with S. cerevisiae gene, added by getModelFromHomology, manual curated grRules

2. carbamoyl-phosphate synthase (glutamine-hydrolysing) (y000250), EC 2.1.3.2, 6.3.5.5
   2 ATP + bicarbonate + H2O + L-glutamine → 2 ADP + carbamoyl phosphate + 2 H+ + L-glutamate + phosphate  (cytoplasm)
   Genes: YALI0E09493g or (YALI0C23969g and YALI0D07370g)
   Note: Reaction included due to orthology and bidirectional BLAST with S. cerevisiae gene, added by getModelFromHomology, manual curated grRules

3. aspartate carbamoyltransferase (y000214), EC 2.1.3.2, 6.3.5.5
   carbamoyl phosphate + L-aspartate → H+ + N-carbamoyl-L-aspartate + phosphate  (cytoplasm)
   Genes: YALI0C23969g or YALI0D07370g or YALI0E09493g
   Note: Reaction included due to bidirectional BLAST with S. cerevisiae gene, added by getModelFromHomology

4. dihydroorotase (y000349), EC 3.5.2.3
   (S)-dihydroorotate + H2O ⇌ H+ + N-carbamoyl-L-aspartate  (cytoplasm)
   Genes: YALI0F22781g
   Evidence: PMID 2897615
   Note: Reaction included due to orthology and bidirectional BLAST with S. cerevisiae gene, added by getModelFromHomology

5. cytidine deaminase (y000314), EC 3.5.4.5
   cytidine + H+ + H2O → ammonium + uridine  (cytoplasm)
   Genes: YALI0D17072g
   Note: Reaction included due to orthology with S. cerevisiae gene, added by getModelFromHomology

6. uridine kinase (ATP:uridine) (y001077), EC 2.7.1.48
   ATP + uridine → ADP + H+ + UMP  (cytoplasm)
   Genes: YALI0E31009g
   Note: Reaction included due to orthology and bidirectional BLAST with S. cerevisiae gene, added by getModelFromHomology

7. UMP kinase (y001072), EC 2.7.4.14
   ATP + UMP → ADP + UDP  (cytoplasm)
   Genes: YALI0F09339g
   Note: Reaction included due to orthology and bidirectional BLAST with S. cerevisiae gene, added by getModelFromHomology

8. UTP:uridine 5'-phosphotransferase (y200025), EC 2.7.1.48
   uridine + UTP ⇌ H+ + UDP + UMP  (cytoplasm)
   Genes: YALI0E31009g
   Note: Reaction curated by previous model reconstruction (iNL895, iYL619_PCP, etc.)

9. ITP:uridine 5'-phosphotransferase (y200026), EC 2.7.1.48
   ITP + uridine ⇌ H+ + IDP + UMP  (cytoplasm)
   Genes: YALI0E31009g
   Note: Reaction curated by previous model reconstruction (iNL895, iYL619_PCP, etc.)

10. nucleoside diphosphatase (y000793), EC 3.6.1.5
   H2O + IDP → H+ + IMP + phosphate  (cytoplasm)
   Genes: YALI0C19712g
   Note: Reaction included due to orthology and bidirectional BLAST with S. cerevisiae gene, added by getModelFromHomology

11. nucleoside diphosphate kinase (y000801), EC 2.7.4.6
   ATP + IDP → ADP + ITP  (cytoplasm)
   Genes: YALI0F09229g
   Note: Reaction included due to orthology with S. cerevisiae gene, added by getModelFromHomology

12. nucleoside triphosphatase (y000807), EC 3.6.1.5
   H2O + ITP → H+ + IDP + phosphate  (cytoplasm)
   Genes: YALI0C19712g
   Note: Reaction included due to orthology and bidirectional BLAST with S. cerevisiae gene, added by getModelFromHomology

13. ITP:cytidine 5'-phosphotransferase (y200024), EC 2.7.1.48
   cytidine + ITP ⇌ CMP + H+ + IDP  (cytoplasm)
   Genes: YALI0E31009g
   Note: Reaction curated by previous model reconstruction (iNL895, iYL619_PCP, etc.)

14. dATP:uridine 5'-phosphotransferase (y200028), EC 2.7.1.48
   dATP + uridine ⇌ dADP + H+ + UMP  (cytoplasm)
   Genes: YALI0E31009g
   Note: Reaction curated by previous model reconstruction (iNL895, iYL619_PCP, etc.)

15. nucleoside diphosphate kinase (y000796), EC 2.7.4.6
   ATP + dADP → ADP + dATP  (cytoplasm)
   Genes: YALI0F09229g
   Note: Reaction included due to orthology with S. cerevisiae gene, added by getModelFromHomology

16. dATP:cytidine 5'-phosphotransferase (y200027), EC 2.7.1.48
   cytidine + dATP ⇌ CMP + dADP + H+  (cytoplasm)
   Genes: YALI0E31009g
   Note: Reaction curated by previous model reconstruction (iNL895, iYL619_PCP, etc.)

17. dGTP:uridine 5'-phosphotransferase (y200029), EC 2.7.1.48
   dGTP + uridine ⇌ dGDP + H+ + UMP  (cytoplasm)
   Genes: YALI0E31009g
   Note: Reaction curated by previous model reconstruction (iNL895, iYL619_PCP, etc.)

18. nucleoside diphosphate kinase (y000798), EC 2.7.4.6
   ATP + dGDP → ADP + dGTP  (cytoplasm)
   Genes: YALI0F09229g
   Note: Reaction included due to orthology with S. cerevisiae gene, added by getModelFromHomology

19. dGTP:cytidine 5'-phosphotransferase (y200030), EC 2.7.1.48
   cytidine + dGTP ⇌ CMP + dGDP + H+  (cytoplasm)
   Genes: YALI0E31009g
   Note: Reaction curated by previous model reconstruction (iNL895, iYL619_PCP, etc.)

20. dTTP:uridine 5'-phosphotransferase (y200032), EC 2.7.1.48
   dTTP + uridine ⇌ dTDP + H+ + UMP  (cytoplasm)
   Genes: YALI0E31009g
   Note: Reaction curated by previous model reconstruction (iNL895, iYL619_PCP, etc.)

21. nucleoside diphosphate kinase (y000799), EC 2.7.4.6
   ATP + dTDP → ADP + dTTP  (cytoplasm)
   Genes: YALI0F09229g
   Note: Reaction included due to orthology with S. cerevisiae gene, added by getModelFromHomology

22. dTTP:cytidine 5'-phosphotransferase (y200031), EC 2.7.1.48
   cytidine + dTTP ⇌ CMP + dTDP + H+  (cytoplasm)
   Genes: YALI0E31009g
   Note: Reaction curated by previous model reconstruction (iNL895, iYL619_PCP, etc.)

23. dTDP phosphohydrolase (y300074), EC 3.6.1.5
   dTDP + H2O → dTMP + H+ + phosphate  (cytoplasm)
   Genes: YALI0C19712g
   Note: Reaction included from KEGG

24. dTMP kinase (y000363), EC 2.7.4.9
   ATP + dTMP → ADP + dTDP  (cytoplasm)
   Genes: YALI0C13354g
   Note: Reaction included due to orthology and bidirectional BLAST with S. cerevisiae gene, added by getModelFromHomology

25. dTTP nucleotidohydrolase (y300075), EC 3.6.1.5
   dTTP + H2O → dTDP + H+ + phosphate  (cytoplasm)
   Genes: YALI0C19712g
   Note: Reaction included from KEGG

26. dCTP:uridine 5'-phosphotransferase (y200033), EC 2.7.1.48
   dCTP + uridine ⇌ dCDP + H+ + UMP  (cytoplasm)
   Genes: YALI0E31009g
   Note: Reaction curated by previous model reconstruction (iNL895, iYL619_PCP, etc.)

27. nucleoside diphosphate kinase (y000797), EC 2.7.4.6
   ATP + dCDP → ADP + dCTP  (cytoplasm)
   Genes: YALI0F09229g
   Note: Reaction included due to orthology with S. cerevisiae gene, added by getModelFromHomology

28. dCTP deaminase (y000327), EC 3.5.4.12
   dCTP + H+ + H2O → ammonium + dUTP  (cytoplasm)
   Genes: YALI0C23210g
   Note: Reaction included due to orthology and bidirectional BLAST with S. cerevisiae gene, added by getModelFromHomology

29. dUTP diphosphatase (y000364), EC 3.6.1.23
   dUTP + H2O → diphosphate + dUMP + H+  (cytoplasm)
   Genes: YALI0F19448g
   Note: Reaction included due to orthology with S. cerevisiae gene, added by getModelFromHomology

30. dCMP deaminase (y000326), EC 3.5.4.12
   dCMP + H+ + H2O ⇌ ammonium + dUMP  (cytoplasm)
   Genes: YALI0C23210g
   Note: Reaction included due to orthology and bidirectional BLAST with S. cerevisiae gene, added by getModelFromHomology

31. thymidylate synthase (y001045), EC 2.1.1.45
   5,10-methylenetetrahydrofolate + dUMP → dihydrofolic acid + dTMP  (cytoplasm)
   Genes: YALI0C10901g
   Note: Reaction included due to orthology and bidirectional BLAST with S. cerevisiae gene, added by getModelFromHomology

32. uridylate kinase (dUMP) (y001079), EC 2.7.4.14
   ATP + dUMP → ADP + dUDP  (cytoplasm)
   Genes: YALI0F09339g
   Note: Reaction included due to orthology and bidirectional BLAST with S. cerevisiae gene, added by getModelFromHomology

33. nucleoside diphosphate kinase (y000803), EC 2.7.4.6
   ATP + dUDP ⇌ ADP + dUTP  (cytoplasm)
   Genes: YALI0F09229g
   Note: Reaction included due to orthology with S. cerevisiae gene, added by getModelFromHomology

34. dUTP:uridine 5'-phosphotransferase (y200034), EC 2.7.1.48
   dUTP + uridine ⇌ dUDP + H+ + UMP  (cytoplasm)
   Genes: YALI0E31009g
   Note: Reaction curated by previous model reconstruction (iNL895, iYL619_PCP, etc.)

35. dUTP:cytidine 5'-phosphotransferase (y200036), EC 2.7.1.48
   cytidine + dUTP ⇌ CMP + dUDP + H+  (cytoplasm)
   Genes: YALI0E31009g
   Note: Reaction curated by previous model reconstruction (iNL895, iYL619_PCP, etc.)

36. dCTP:cytidine 5'-phosphotransferase (y200035), EC 2.7.1.48
   cytidine + dCTP ⇌ CMP + dCDP + H+  (cytoplasm)
   Genes: YALI0E31009g
   Note: Reaction curated by previous model reconstruction (iNL895, iYL619_PCP, etc.)

37. uridine kinase (GTP:uridine) (y001078), EC 2.7.1.48
   GTP + uridine → GDP + H+ + UMP  (cytoplasm)
   Genes: YALI0E31009g
   Note: Reaction included due to orthology and bidirectional BLAST with S. cerevisiae gene, added by getModelFromHomology

38. uridine hydrolase (y004045), EC 3.2.2.3
   H2O + uridine → D-ribose + uracil  (cytoplasm)
   Genes: YALI0F03597g
   Evidence: PMID 23670538
   Note: Reaction included due to orthology and bidirectional BLAST with S. cerevisiae gene, added by getModelFromHomology

39. uracil phosphoribosyltransferase (y001074), EC 2.4.2.9
   PRPP + uracil → diphosphate + UMP  (cytoplasm)
   Genes: YALI0F31273g
   Note: Reaction included due to orthology and bidirectional BLAST with S. cerevisiae gene, added by getModelFromHomology

40. cytidine kinase (GTP) (y000315), EC 2.7.1.48
   cytidine + GTP → CMP + GDP + H+  (cytoplasm)
   Genes: YALI0E31009g
   Note: Reaction included due to orthology and bidirectional BLAST with S. cerevisiae gene, added by getModelFromHomology

41. cytosine deaminase (y000318), EC 3.5.4.1
   cytosine + H+ + H2O → ammonium + uracil  (cytoplasm)
   Genes: YALI0F22517g
   Note: Reaction included due to orthology with S. cerevisiae gene, added by getModelFromHomology

42. deoxycytidine deaminase (y000329), EC 3.5.4.5
   deoxycytidine + H+ + H2O → 2'-deoxyuridine + ammonium  (cytoplasm)
   Genes: YALI0D17072g
   Note: Reaction included due to orthology with S. cerevisiae gene, added by getModelFromHomology

43. dihydoorotic acid dehydrogenase (y000453), EC 1.3.98.1
   (S)-dihydroorotate + fumarate → orotate + succinate  (cytoplasm)
   Genes: YALI0D18920g
   Evidence: PMID 1409592
   Note: Identified by MENECO to produce biomass components

44. orotate phosphoribosyltransferase (y000820), EC 2.4.2.10
   diphosphate + orotidine 5'-(dihydrogen phosphate) ⇌ orotate + PRPP  (cytoplasm)
   Genes: YALI0F21527g
   Note: Reaction included due to orthology and bidirectional BLAST with S. cerevisiae gene, added by getModelFromHomology

45. L-allo-threonine dehydrogenase (y000676), EC 1.1.1.381
   L-allothreonine + NADP(+) ⇌ H+ + L-2-amino-3-oxobutanoate + NADPH  (cytoplasm)
   Genes: YALI0C07414g
   Evidence: PMID 12535615
   Note: Reaction included due to orthology and bidirectional BLAST with S. cerevisiae gene, added by getModelFromHomology

46. L-serine dehydrogenase (y000690), EC 1.1.1.381
   L-serine + NADP(+) → H+ + L-alpha-formylglycine + NADPH  (cytoplasm)
   Genes: YALI0C07414g
   Evidence: PMID 12535615
   Note: Reaction included due to orthology and bidirectional BLAST with S. cerevisiae gene, added by getModelFromHomology

47. nucleoside diphosphatase (y000788), EC 3.6.1.5
   ADP + H2O → AMP + H+ + phosphate  (cytoplasm)
   Genes: YALI0C19712g
   Evidence: PMID 10409709
   Note: Reaction included due to orthology and bidirectional BLAST with S. cerevisiae gene, added by getModelFromHomology

48. nucleoside diphosphatase (y000789), EC 3.6.1.5
   GDP + H2O → GMP + H+ + phosphate  (cytoplasm)
   Genes: YALI0C19712g
   Evidence: PMID 10409709
   Note: Reaction included due to orthology and bidirectional BLAST with S. cerevisiae gene, added by getModelFromHomology

49. nucleoside diphosphatase (y000790), EC 3.6.1.5
   H2O + UDP → H+ + phosphate + UMP  (cytoplasm)
   Genes: YALI0C19712g
   Evidence: PMID 10409709
   Note: Reaction included due to orthology and bidirectional BLAST with S. cerevisiae gene, added by getModelFromHomology

50. nucleoside diphosphate kinase (y000800), EC 2.7.4.6
   ATP + GDP → ADP + GTP  (cytoplasm)
   Genes: YALI0F09229g
   Note: Reaction included due to orthology with S. cerevisiae gene, added by getModelFromHomology

51. nucleoside diphosphate kinase (y000802), EC 2.7.4.6
   ATP + dIDP ⇌ ADP + dITP  (cytoplasm)
   Genes: YALI0F09229g
   Note: Reaction included due to orthology with S. cerevisiae gene, added by getModelFromHomology

52. nucleoside triphosphatase (y000804), EC 3.6.1.5
   GTP + H2O → GDP + H+ + phosphate  (cytoplasm)
   Genes: YALI0C19712g
   Evidence: PMID 10409709
   Note: Reaction included due to orthology and bidirectional BLAST with S. cerevisiae gene, added by getModelFromHomology

53. nucleoside-diphosphate kinase (ATP:UDP) (y000811), EC 2.7.4.6
   ATP + UDP → ADP + UTP  (cytoplasm)
   Genes: YALI0F09229g
   Note: Reaction included due to orthology with S. cerevisiae gene, added by getModelFromHomology

54. CTP synthase (glutamine) (y000306), EC 6.3.4.2
   ATP + H2O + L-glutamine + UTP → ADP + CTP + 2 H+ + L-glutamate + phosphate  (cytoplasm)
   Genes: YALI0B05368g
   Note: Reaction included due to orthology and bidirectional BLAST with S. cerevisiae gene, added by getModelFromHomology

55. nucleoside triphosphatase (y000806), EC 3.6.1.5
   CTP + H2O → CDP + H+ + phosphate  (cytoplasm)
   Genes: YALI0C19712g
   Note: Reaction included due to orthology and bidirectional BLAST with S. cerevisiae gene, added by getModelFromHomology

56. nucleoside diphosphatase (y000792), EC 3.6.1.5
   CDP + H2O → CMP + H+ + phosphate  (cytoplasm)
   Genes: YALI0C19712g
   Note: Reaction included due to orthology and bidirectional BLAST with S. cerevisiae gene, added by getModelFromHomology

57. nucleoside diphosphate kinase (y000795), EC 2.7.4.6
   ATP + CDP → ADP + CTP  (cytoplasm)
   Genes: YALI0F09229g
   Note: Reaction included due to orthology with S. cerevisiae gene, added by getModelFromHomology

58. ribonucleotide reductase (y000976), EC 1.17.4.1
   CDP + TRX1 → dCDP + H2O + TRX1 disulphide  (cytoplasm)
   Genes: YALI0B03630g or YALI0D03333g or YALI0F31735g

59. CTP synthase (NH3) (y000307), EC 6.3.4.2
   ammonium + ATP + UTP → ADP + CTP + 2 H+ + phosphate  (cytoplasm)
   Genes: YALI0B05368g
   Note: Reaction included due to orthology and bidirectional BLAST with S. cerevisiae gene, added by getModelFromHomology

60. nucleoside triphosphatase (y000805), EC 3.6.1.5
   H2O + UTP → H+ + phosphate + UDP  (cytoplasm)
   Genes: YALI0C19712g
   Evidence: PMID 10409709
   Note: Reaction included due to orthology and bidirectional BLAST with S. cerevisiae gene, added by getModelFromHomology

61. UTP:cytidine 5'-phosphotransferase (y200023), EC 2.7.1.48
   cytidine + UTP ⇌ CMP + H+ + UDP  (cytoplasm)
   Genes: YALI0E31009g
   Note: Reaction curated by previous model reconstruction (iNL895, iYL619_PCP, etc.)

62. Uridine triphosphate pyrophosphohydrolase (y300069), EC 3.6.1.19
   H2O + UTP → diphosphate + H+ + UMP  (cytoplasm)
   Genes: YALI0B22924g
   Note: Reaction included from KEGG

63. orotidine-5'-phosphate decarboxylase (y000821), EC 4.1.1.23
   H+ + orotidine 5'-(dihydrogen phosphate) → CO2 + UMP  (cytoplasm)
   Genes: YALI0E26741g
   Note: Identified by MENECO to produce biomass components

64. purine-nucleoside phosphorylase (y000943), EC 2.4.2.1, 2.4.2.28, 3.2.2.3
   nicotinamide ribose + phosphate → alpha-D-ribose 1-phosphate + H+ + nicotinamide  (cytoplasm)
   Genes: YALI0F03597g and YALI0B13420g and YALI0F30129g
   Evidence: PMID 17482543
   Note: Reaction included due to orthology and bidirectional BLAST with S. cerevisiae gene, added by getModelFromHomology

65. guanosine phosphorylase (y000949), EC 2.4.2.1
   guanosine + phosphate ⇌ alpha-D-ribose 1-phosphate + guanine  (cytoplasm)
   Genes: YALI0F30129g
   Evidence: PMID 23670538
   Note: Reaction included due to orthology and bidirectional BLAST with S. cerevisiae gene, added by getModelFromHomology

66. inosine phosphorylase (y000951), EC 2.4.2.1
   inosine + phosphate ⇌ alpha-D-ribose 1-phosphate + hypoxanthine  (cytoplasm)
   Genes: YALI0F30129g
   Evidence: PMID 23670538
   Note: Reaction included due to orthology and bidirectional BLAST with S. cerevisiae gene, added by getModelFromHomology

67. guanosine phosphorylase (y000950), EC 2.4.2.1
   guanosine + phosphate ⇌ alpha-D-ribose 1-phosphate + guanine  (mitochondrion)
   Genes: YALI0F30129g
   Evidence: PMID 23670538
   Note: Reaction included due to orthology and bidirectional BLAST with S. cerevisiae gene, added by getModelFromHomology

68. ribonucleotide reductase (y000974), EC 1.17.4.1
   ADP + TRX1 → dADP + H2O + TRX1 disulphide  (cytoplasm)
   Genes: YALI0B03630g or YALI0D03333g or YALI0F31735g

69. ribonucleotide reductase (y000975), EC 1.17.4.1
   ADP + TRX1 → dADP + H2O + TRX1 disulphide  (nucleus)
   Genes: YALI0B03630g or YALI0D03333g or YALI0F31735g

70. ribonucleotide reductase (y000977), EC 1.17.4.1
   CDP + TRX1 → dCDP + H2O + TRX1 disulphide  (nucleus)
   Genes: YALI0B03630g or YALI0D03333g or YALI0F31735g

71. ribonucleotide reductase (y000978), EC 1.17.4.1
   GDP + TRX1 → dGDP + H2O + TRX1 disulphide  (cytoplasm)
   Genes: YALI0B03630g or YALI0D03333g or YALI0F31735g

72. ribonucleotide reductase (y000979), EC 1.17.4.1
   GDP + TRX1 → dGDP + H2O + TRX1 disulphide  (nucleus)
   Genes: YALI0B03630g or YALI0D03333g or YALI0F31735g

73. UMP kinase (y001073), EC 2.7.4.14
   ATP + UMP → ADP + UDP  (nucleus)
   Genes: YALI0F09339g
   Note: Reaction included due to orthology and bidirectional BLAST with S. cerevisiae gene, added by getModelFromHomology

74. uridylate kinase (dUMP) (y001080), EC 2.7.4.14
   ATP + dUMP → ADP + dUDP  (nucleus)
   Genes: YALI0F09339g
   Note: Reaction included due to orthology and bidirectional BLAST with S. cerevisiae gene, added by getModelFromHomology

75. ribonucleotide reductase (y200020), EC 1.17.4.1
   UDP + TRX1 → dUDP + H2O + TRX1-disulphide  (cytoplasm)
   Genes: YALI0F31735g or (YALI0B03630g and YALI0F01496g)
   Note: Reaction curated by previous model reconstruction (iNL895, iYL619_PCP, etc.)

76. ribonucleotide reductase (y200021), EC 1.17.4.1
   UDP [nucleus] + TRX1 [nucleus] → dUDP [nucleus] + H2O [cytoplasm] + TRX1-disulphide [nucleus]
   Genes: YALI0F31735g or (YALI0B03630g and YALI0F01496g)
   Note: Reaction curated by previous model reconstruction (iNL895, iYL619_PCP, etc.)

77. ATP:cytidine 5'-phosphotransferase (y200022), EC 2.7.1.48
   ATP + cytidine ⇌ ADP + CMP + H+  (cytoplasm)
   Genes: YALI0E31009g
   Note: Reaction curated by previous model reconstruction (iNL895, iYL619_PCP, etc.)

Genes: YALI0C23969g, YALI0D07370g, YALI0E09493g, YALI0B22066g, YALI0B05368g, YALI0D17072g, YALI0E31009g, YALI0F22517g, YALI0C23210g, YALI0F22781g, YALI0C13354g, YALI0F19448g, YALI0D18920g, YALI0C07414g, YALI0C19712g, YALI0F09229g, YALI0F21527g, YALI0E26741g, YALI0F03597g, YALI0B13420g, YALI0F30129g, YALI0B03630g, YALI0D03333g, YALI0F31735g, YALI0C10901g, YALI0F09339g, YALI0F31273g, YALI0F01496g, YALI0B22924g